EMBL GEMs Corynebacterium variabile NRRL B 4201: Transport
Organism: Corynebacterium variabile NRRL B 4201
78 reactions and 85 genes.
The model file names no subsystems; reactions are grouped by the subsystem or pathway that their identifiers have in BiGG, VMH, KEGG or MetaCyc, so a group may be only a fragment of its pathway.

1. 2 Phosphoglycolate transport inout via proton symport
   H+ [extracellular space] + 2-Phosphoglycolate [extracellular space] ⇌ 2-Phosphoglycolate [cytosol] + H+ [cytosol]

2. 3  AMP transport inout via proton symport
   3'-AMP [extracellular space] + H+ [extracellular space] ⇌ H+ [cytosol] + 3'-AMP [cytosol]

3. 3  CMP transport in via proton symport
   3'-cmp [extracellular space] + H+ [extracellular space] ⇌ H+ [cytosol] + 3'-cmp [cytosol]

4. Guanosine 3  phsophate transport inout via proton symport
   3'-GMP [extracellular space] + H+ [extracellular space] ⇌ H+ [cytosol] + 3'-GMP [cytosol]

5. 3  UMP transport in via proton symport
   3'-UMP [extracellular space] + H+ [extracellular space] ⇌ H+ [cytosol] + 3'-UMP [cytosol]

6. ACYSBMNt
   Acetyl-cystine-bimane [cytosol] ⇌ Acetyl-cystine-bimane [extracellular space]

7. L-alanine transport via ABC system
   ATP [cytosol] + H2O [cytosol] + L-Alanine [extracellular space] → ADP [cytosol] + L-Alanine [cytosol] + H+ [cytosol] + Phosphate [cytosol]
   Genes: WP_030195063.1 and WP_030199851.1 and WP_030202013.1 and WP_052358877.1 and WP_052358894.1

8. L-arabinose transport via proton symport
   L-Arabinose [extracellular space] + H+ [extracellular space] ⇌ L-Arabinose [cytosol] + H+ [cytosol]
   Genes: WP_052358419.1 or WP_052358562.1

9. Beta Alanine transport in via proton symport
   Beta-Alanine [extracellular space] + H+ [extracellular space] → Beta-Alanine [cytosol] + H+ [cytosol]
   Genes: WP_030145970.1

10. BMNt
   Bimane [cytosol] ⇌ Bimane [extracellular space]

11. Calcium transport inout via proton antiporter
   Calcium [cytosol] + H+ [extracellular space] ⇌ H+ [cytosol] + Calcium [extracellular space]

12. Cadmium transport out via ABC system, EC 3.6.3.46
   ATP [cytosol] + Cadmium [cytosol] + H2O [cytosol] → ADP [cytosol] + H+ [cytosol] + Phosphate [cytosol] + Cadmium [extracellular space]
   Genes: WP_030196774.1

13. Cadminum transport out via antiport
   Cadmium [cytosol] + H+ [extracellular space] + Potassium [extracellular space] → H+ [cytosol] + Potassium [cytosol] + Cadmium [extracellular space]
   Genes: WP_030146188.1

14. Choline transport via ABC system
   ATP [cytosol] + H2O [cytosol] + Choline [extracellular space] → ADP [cytosol] + Choline [cytosol] + H+ [cytosol] + Phosphate [cytosol]
   Genes: WP_030200812.1 and WP_030200814.1 and WP_030200820.1 and WP_052358798.1

15. Cobalt (Co+2) transport via diffusion (extracellular to cytoplasm)
   Co2+ [cytosol] ⇌ Co2+ [extracellular space]
   Genes: WP_030196266.1

16. Diacetyl transport out via proton antiport
   H+ [extracellular space] + Diacetyl [cytosol] → H+ [cytosol] + Diacetyl [extracellular space]

17. Iron (II) transport via ABC system
   ATP [cytosol] + H2O [cytosol] + Fe2+ [extracellular space] → ADP [cytosol] + Fe2+ [cytosol] + H+ [cytosol] + Phosphate [cytosol]
   Genes: WP_030146509.1 or WP_030200287.1 or (WP_030196721.1 and WP_030198580.1)

18. Iron (III) transport via ABC system, EC 3.6.3.30
   ATP [cytosol] + H2O [cytosol] + Fe3+ [extracellular space] → ADP [cytosol] + Fe3+ [cytosol] + H+ [cytosol] + Phosphate [cytosol]
   Genes: WP_030196721.1 and WP_030198580.1

19. Ferric iron uptake, plasma membrane
   Fe3+ [extracellular space] → Fe3+ [cytosol]
   Genes: WP_030202651.1 and WP_030202655.1 and WP_030202657.1

20. Folate transport via proton simport
   H+ [extracellular space] + Folate [extracellular space] ⇌ H+ [cytosol] + Folate [cytosol]

21. D-fructose transport via PEP:Pyr PTS
   Phosphoenolpyruvate [cytosol] + D-Fructose [extracellular space] → D-Fructose 1-phosphate [cytosol] + Pyruvate [cytosol]
   Genes: WP_030198376.1 or (WP_030198376.1 and WP_030198381.1) or (WP_030198376.1 and WP_030198379.1 and WP_030198381.1)

22. Fumarate reversible transport via symport
   Fumarate [extracellular space] + H+ [extracellular space] ⇌ Fumarate [cytosol] + H+ [cytosol]
   Genes: WP_043417168.1

23. D-galactose transport via ABC system, EC 3.6.3.17
   ATP [cytosol] + H2O [cytosol] + D-Galactose [extracellular space] → ADP [cytosol] + D-Galactose [cytosol] + H+ [cytosol] + Phosphate [cytosol]
   Genes: WP_030199758.1 and WP_030199761.1 and WP_081920491.1

24. D galactose transport in via proton symport
   D-Galactose [extracellular space] + H+ [extracellular space] → D-Galactose [cytosol] + H+ [cytosol]
   Genes: WP_030195518.1 or WP_052358419.1

25. D-glucose transport via ABC system, EC 3.6.3.17
   ATP [cytosol] + H2O [cytosol] + D-Glucose [extracellular space] → ADP [cytosol] + D-Glucose [cytosol] + H+ [cytosol] + Phosphate [cytosol]
   Genes: (WP_030197824.1 and WP_030198183.1 and WP_030200966.1) or (WP_030199758.1 and WP_030199761.1 and WP_081920491.1)

26. L-glutamine transport via ABC system, EC 3.6.3.21
   ATP [cytosol] + H2O [cytosol] + L-Glutamine [extracellular space] → ADP [cytosol] + L-Glutamine [cytosol] + H+ [cytosol] + Phosphate [cytosol]
   Genes: (WP_030196563.1 and WP_030196570.1 and WP_081920438.1) or (WP_030146450.1 and WP_030146451.1 and WP_030146452.1 and WP_052358166.1)

27. L-glutamate transport via ABC system, EC 3.6.3.21
   ATP [cytosol] + H2O [cytosol] + L-Glutamate [extracellular space] → ADP [cytosol] + L-Glutamate [cytosol] + H+ [cytosol] + Phosphate [cytosol]
   Genes: WP_030146389.1 and WP_052358166.1

28. Glucan transport via ATP transporter
   ATP [cytosol] + H2O [cytosol] + Beta-1,3/1,4-glucan (Barley, n=6, Glc beta1->3,4 Glc) [extracellular space] → ADP [cytosol] + H+ [cytosol] + Phosphate [cytosol] + Beta-1,3/1,4-glucan (Barley, n=6, Glc beta1->3,4 Glc) [cytosol]

29. Glucan transport via ATP transporter
   ATP [cytosol] + H2O [cytosol] + Beta-1,3/1,4-glucan (Barley, n=4, Glc beta1->3,4 Glc) [extracellular space] → ADP [cytosol] + H+ [cytosol] + Phosphate [cytosol] + Beta-1,3/1,4-glucan (Barley, n=4, Glc beta1->3,4 Glc) [cytosol]

30. Glycine betaine transport via ABC system
   ATP [cytosol] + H2O [cytosol] + Glycine betaine [extracellular space] → ADP [cytosol] + Glycine betaine [cytosol] + H+ [cytosol] + Phosphate [cytosol]
   Genes: WP_030200812.1 and WP_030200814.1 and WP_030200820.1 and WP_052358798.1

31. Glycine betaine transport via proton symport, reversible
   Glycine betaine [extracellular space] + H+ [extracellular space] ⇌ Glycine betaine [cytosol] + H+ [cytosol]
   Genes: WP_030201623.1

32. Sn-Glycerol 3-phosphate transport via ABC system, EC 3.6.3.20
   ATP [cytosol] + H2O [cytosol] + Glycerol 3-phosphate [extracellular space] → ADP [cytosol] + Glycerol 3-phosphate [cytosol] + H+ [cytosol] + Phosphate [cytosol]
   Genes: WP_030197232.1 and WP_030198173.1 and WP_030201133.1

33. Hexadecanoate transport via proton symport
   H+ [periplasm] + Hexadecanoate (n-C16:0) [periplasm] → H+ [cytosol] + Hexadecanoate (n-C16:0) [cytosol]
   Genes: WP_052358786.1

34. L-isoleucine transport via ABC system
   ATP [cytosol] + H2O [cytosol] + L-Isoleucine [extracellular space] → ADP [cytosol] + H+ [cytosol] + L-Isoleucine [cytosol] + Phosphate [cytosol]
   Genes: WP_030195063.1 and WP_030199851.1 and WP_030202013.1 and WP_052358877.1 and WP_052358894.1

35. Inositol transport in via proton symport
   H+ [extracellular space] + Myo-Inositol [extracellular space] ⇌ H+ [cytosol] + Myo-Inositol [cytosol]

36. L-leucine transport via ABC system
   ATP [cytosol] + H2O [cytosol] + L-Leucine [extracellular space] → ADP [cytosol] + H+ [cytosol] + L-Leucine [cytosol] + Phosphate [cytosol]
   Genes: WP_030195063.1 and WP_030199851.1 and WP_030202013.1 and WP_052358877.1 and WP_052358894.1

37. Laminoribiose transport via ABC-transporter
   ATP [cytosol] + H2O [cytosol] + Laminaribiose [extracellular space] → ADP [cytosol] + H+ [cytosol] + Phosphate [cytosol] + Laminaribiose [cytosol]
   Genes: WP_030199758.1 and WP_030199761.1 and WP_081920491.1

38. L lysine transport out via proton antiport reversible
   L-Lysine [cytosol] + H+ [extracellular space] → H+ [cytosol] + L-Lysine [extracellular space]
   Genes: WP_030201230.1

39. L malate reversible transport via proton symport
   H+ [extracellular space] + L-Malate [extracellular space] ⇌ H+ [cytosol] + L-Malate [cytosol]
   Genes: WP_043417168.1

40. Maltose transport via ABC system, EC 3.6.3.19
   ATP [cytosol] + H2O [cytosol] + Maltose [extracellular space] → ADP [cytosol] + H+ [cytosol] + Maltose [cytosol] + Phosphate [cytosol]
   Genes: (WP_030197824.1 and WP_030198183.1 and WP_030200966.1) or (WP_030199758.1 and WP_030199761.1 and WP_081920491.1)

41. MALTHPabc
   ATP [cytosol] + H2O [cytosol] + Maltoheptaose [extracellular space] → ADP [cytosol] + H+ [cytosol] + Maltoheptaose [cytosol] + Phosphate [cytosol]
   Genes: WP_030197824.1 and WP_030198183.1 and WP_030200966.1

42. Maltose transport via PEP:Pyr PTS
   Phosphoenolpyruvate [cytosol] + Maltose [extracellular space] → Maltose 6'-phosphate [cytosol] + Pyruvate [cytosol]

43. Maltotriose transport via ABC system, EC 3.6.3
   ATP [cytosol] + H2O [cytosol] + Maltotriose [extracellular space] → ADP [cytosol] + H+ [cytosol] + Maltotriose [cytosol] + Phosphate [cytosol]
   Genes: WP_030199758.1 and WP_030199761.1 and WP_081920491.1

44. Melibiose transport via ABC system (import)
   ATP [cytosol] + H2O [cytosol] + Melibiose [extracellular space] → ADP [cytosol] + H+ [cytosol] + Melibiose [cytosol] + Phosphate [cytosol]
   Genes: WP_030199758.1 and WP_030199761.1 and WP_081920491.1

45. Magnesium transport in/out via permease (no H+)
   Magnesium [extracellular space] → Magnesium [cytosol]
   Genes: WP_030194505.1 or WP_030196266.1

46. Manganese transport in via proton symport
   H+ [extracellular space] + Mn2+ [extracellular space] → H+ [cytosol] + Mn2+ [cytosol]
   Genes: WP_043417048.1

47. Molybdate transport via ABC system, EC 3.6.3.29
   ATP [cytosol] + H2O [cytosol] + Molybdate [extracellular space] → ADP [cytosol] + H+ [cytosol] + Molybdate [cytosol] + Phosphate [cytosol]

48. Methanesulfonate transport via ABC system
   ATP [cytosol] + H2O [cytosol] + Methanesulfonate [extracellular space] → ADP [cytosol] + H+ [cytosol] + Methanesulfonate [cytosol] + Phosphate [cytosol]

49. Sodium proton antiporter (H:NA is 2)
   Sodium [cytosol] + 2 H+ [extracellular space] → 2 H+ [cytosol] + Sodium [extracellular space]
   Genes: WP_030203502.1

50. Nickel transport via ABC system, EC 3.6.3.24
   ATP [cytosol] + H2O [cytosol] + Nickel [extracellular space] → ADP [cytosol] + H+ [cytosol] + Nickel [cytosol] + Phosphate [cytosol]
   Genes: WP_081920696.1

51. Nitrate transport in via nitrite antiport
   Nitrite [cytosol] + Nitrate [extracellular space] → Nitrate [cytosol] + Nitrite [extracellular space]
   Genes: WP_030146379.1

52. O-antigen unit (O5) translocase
   H+ [periplasm] + Undecaprenyl diphosphate galactose-rhamnose-mannose-abequose-acetyl [cytosol] → H+ [cytosol] + Undecaprenyl diphosphate galactose-rhamnose-mannose-abequose-acetyl [periplasm]

53. O-antigen unit (O5) translocase
   Undecaprenyl diphosphate galactose-rhamnose-mannose-abequose-acetyl [periplasm] → Undecaprenyl diphosphate galactose-rhamnose-mannose-abequose-acetyl [extracellular space]

54. Phosphate transport via ABC system, EC 3.6.3.27
   ATP [cytosol] + H2O [cytosol] + Phosphate [extracellular space] → ADP [cytosol] + H+ [cytosol] + 2 Phosphate [cytosol]
   Genes: WP_030199602.1

55. L-proline transport via ABC system
   ATP [cytosol] + H2O [cytosol] + L-Proline [extracellular space] → ADP [cytosol] + H+ [cytosol] + Phosphate [cytosol] + L-Proline [cytosol]
   Genes: WP_030200812.1 and WP_030200814.1 and WP_030200820.1 and WP_052358798.1

56. Putrescine transport via ABC system, EC 3.6.3.31
   ATP [cytosol] + H2O [cytosol] + Putrescine [extracellular space] → ADP [cytosol] + H+ [cytosol] + Phosphate [cytosol] + Putrescine [cytosol]
   Genes: (WP_030146619.1 and WP_030146620.1 and WP_030146621.1 and WP_081920294.1) or (WP_030194398.1 and WP_030194400.1 and WP_030194402.1 and WP_043416053.1)

57. D-ribose transport via ABC system, EC 3.6.3.17
   ATP [cytosol] + H2O [cytosol] + D-Ribose [extracellular space] → ADP [cytosol] + H+ [cytosol] + Phosphate [cytosol] + D-Ribose [cytosol]
   Genes: (WP_030197824.1 and WP_030198183.1 and WP_030200966.1) or (WP_030194019.1 and WP_030194021.1 and WP_030194026.1 and WP_081920329.1)

58. Nicotinamide riboside transport into periplasm
   N Ribosylnicotinamide C11H15N2O5 [extracellular space] → N Ribosylnicotinamide C11H15N2O5 [periplasm]

59. Nicotinamide riboside transport
   N Ribosylnicotinamide C11H15N2O5 [periplasm] → N Ribosylnicotinamide C11H15N2O5 [cytosol]
   Genes: WP_052358474.1

60. Sulfate transport in via proton symport
   H+ [extracellular space] + Sulfate [extracellular space] → H+ [cytosol] + Sulfate [cytosol]
   Genes: WP_081920281.1 or WP_081920493.1

61. Spermidine transport via ABC system, EC 3.6.3.31
   ATP [cytosol] + H2O [cytosol] + Spermidine [extracellular space] → ADP [cytosol] + H+ [cytosol] + Phosphate [cytosol] + Spermidine [cytosol]
   Genes: (WP_030146619.1 and WP_030146620.1 and WP_030146621.1 and WP_081920294.1) or (WP_030194398.1 and WP_030194400.1 and WP_030194402.1 and WP_043416053.1)

62. Sulfur diffusion
   Sulfur [extracellular space] ⇌ Sulfur [cytosol]
   Genes: none (spontaneous)

63. Sulfate transport via ABC system, EC 3.6.3.25
   ATP [cytosol] + H2O [cytosol] + Sulfate [extracellular space] → ADP [cytosol] + H+ [cytosol] + Phosphate [cytosol] + Sulfate [cytosol]
   Genes: WP_052358977.1 or (WP_030195304.1 and WP_030195306.1 and WP_030195311.1 and WP_081920428.1)

64. Taurine transport via ABC system, EC 3.6.3.36
   ATP [cytosol] + H2O [cytosol] + Taurine [extracellular space] → ADP [cytosol] + H+ [cytosol] + Phosphate [cytosol] + Taurine [cytosol]

65. Thiamine transport via ABC system
   ATP [cytosol] + H2O [cytosol] + Thiamin [extracellular space] → ADP [cytosol] + H+ [cytosol] + Phosphate [cytosol] + Thiamin [cytosol]

66. L threonine reversible transport via proton symport
   H+ [extracellular space] + L-Threonine [extracellular space] ⇌ H+ [cytosol] + L-Threonine [cytosol]
   Genes: WP_043416295.1

67. Trehalose  transport via ABC system
   ATP [cytosol] + H2O [cytosol] + Trehalose [extracellular space] → ADP [cytosol] + H+ [cytosol] + Phosphate [cytosol] + Trehalose [cytosol]
   Genes: WP_030197824.1 and WP_030198183.1 and WP_030200966.1

68. Thiosulfate transport via ABC system, EC 3.6.3.25
   ATP [cytosol] + H2O [cytosol] + Thiosulfate [extracellular space] → ADP [cytosol] + H+ [cytosol] + Phosphate [cytosol] + Thiosulfate [cytosol]
   Genes: WP_052358977.1 or (WP_030195304.1 and WP_030195306.1 and WP_030195311.1 and WP_081920428.1)

69. Uracil transport in via proton symport
   H+ [extracellular space] + Uracil [extracellular space] → H+ [cytosol] + Uracil [cytosol]
   Genes: WP_030196907.1

70. L-valine transport via ABC system
   ATP [cytosol] + H2O [cytosol] + L-Valine [extracellular space] → ADP [cytosol] + H+ [cytosol] + Phosphate [cytosol] + L-Valine [cytosol]
   Genes: WP_030195063.1 and WP_030199851.1 and WP_030202013.1 and WP_052358877.1 and WP_052358894.1

71. Xylotriose ABC transport
   ATP [cytosol] + H2O [cytosol] + Xylotriose [extracellular space] → ADP [cytosol] + H+ [cytosol] + Phosphate [cytosol] + Xylotriose [cytosol]

72. D-xylose transport via ABC system
   ATP [cytosol] + H2O [cytosol] + D-Xylose [extracellular space] → ADP [cytosol] + H+ [cytosol] + Phosphate [cytosol] + D-Xylose [cytosol]
   Genes: (WP_030146602.1 and WP_030146603.1 and WP_052358279.1) or (WP_030197824.1 and WP_030198183.1 and WP_030200966.1) or (WP_030203670.1 and WP_030203673.1 and WP_081920667.1)

73. Xylobiose ABC transport
   ATP [cytosol] + H2O [cytosol] + Xylobiose [extracellular space] → ADP [cytosol] + H+ [cytosol] + Phosphate [cytosol] + Xylobiose [cytosol]

74. D-xylose transport in via proton symport
   H+ [extracellular space] + D-Xylose [extracellular space] → H+ [cytosol] + D-Xylose [cytosol]
   Genes: WP_052358419.1 or WP_081920551.1

75. Citrate transport in via Zn complex
   Citrate [extracellular space] + H+ [extracellular space] + Zinc [extracellular space] → Citrate [cytosol] + H+ [cytosol] + Zinc [cytosol]

76. Zinc transport out via antiport
   Zinc [cytosol] + H+ [extracellular space] + Potassium [extracellular space] → H+ [cytosol] + Potassium [cytosol] + Zinc [extracellular space]
   Genes: WP_030146188.1

77. Copper transport via ABC system, EC 3.6.3.4
   ATP [cytosol] + H2O [cytosol] + Cu2+ [extracellular space] → ADP [cytosol] + Cu2+ [cytosol] + H+ [cytosol] + Phosphate [cytosol]
   Genes: WP_030200556.1

78. Copper export via ATPase, EC 3.6.3.4
   ATP [cytosol] + Cu2+ [cytosol] + H2O [cytosol] → ADP [cytosol] + H+ [cytosol] + Phosphate [cytosol] + Cu2+ [extracellular space]
   Genes: WP_030197182.1 or WP_030200556.1 or WP_043416989.1